inosine 5'-phosphate degradation in an organism or community that the file does not name
Subsystem of GCA_013304445.1 (dienerlab/2026_strain_course), a genome-scale metabolic model of an organism or community that the file does not name. It holds 13 reactions and 3 genes.

1. IMP:NAD+ oxidoreductase (rxn00834_c0), EC 1.1.1.205
   H2O + NAD + IMP ⇌ H+ + NADH + XMP  (cytosol)
   Genes: JAAITA010000001_1_35 or JAAITA010000004_1_155
   KEGG R01130; MetaNetX MNXR100830

2. Adenosine:phosphate alpha-D-ribosyltransferase (rxn01138_c0), EC 2.4.2.1
   Phosphate + Adenosine ⇌ Adenine + Ribose 1-phosphate  (cytosol)
   Genes: JAAITA010000012_1_45
   KEGG R01561; MetaNetX MNXR103343

3. Deoxyadenosine:orthophosphate ribosyltransferase (rxn01859_c0), EC 2.4.2.1
   Phosphate + Deoxyadenosine ⇌ Adenine + deoxyribose-1-phosphate  (cytosol)
   Genes: JAAITA010000012_1_45
   KEGG R02557; MetaNetX MNXR103344

4. Deoxyguanosine:orthophosphate ribosyltransferase (rxn01446_c0), EC 2.4.2.1
   Phosphate + Deoxyguanosine ⇌ Guanine + deoxyribose-1-phosphate  (cytosol)
   Genes: JAAITA010000012_1_45
   KEGG R01969; MetaNetX MNXR103346

5. guanosine:phosphate alpha-D-ribosyltransferase (rxn01548_c0), EC 2.4.2.1
   Phosphate + Guanosine ⇌ Ribose 1-phosphate + Guanine  (cytosol)
   Genes: JAAITA010000012_1_45
   KEGG R02147; MetaNetX MNXR103345

6. inosine:phosphate alpha-D-ribosyltransferase (rxn01358_c0), EC 2.4.2.1
   Phosphate + Inosine ⇌ Ribose 1-phosphate + HYXN  (cytosol)
   Genes: JAAITA010000012_1_45
   KEGG R01863; MetaNetX MNXR103347

7. Deoxyinosine:orthophosphate ribosyltransferase (rxn01985_c0), EC 2.4.2.1
   Phosphate + Deoxyinosine ⇌ HYXN + deoxyribose-1-phosphate  (cytosol)
   Genes: JAAITA010000012_1_45
   KEGG R02748; MetaNetX MNXR103348

8. deoxyuridine:orthophosphate 2-deoxy-D-ribosyltransferase (rxn01799_c0), EC 2.4.2.1
   Phosphate + Deoxyuridine ⇌ Uracil + deoxyribose-1-phosphate  (cytosol)
   Genes: JAAITA010000012_1_45
   KEGG R02484; MetaNetX MNXR97818

9. purine-nucleoside:phosphate ribosyltransferase (rxn01684_c0), EC 2.4.2.1
   Phosphate + Nebularine ⇌ Ribose 1-phosphate + Purine  (cytosol)
   Genes: JAAITA010000012_1_45
   KEGG R08368; MetaNetX MNXR103350

10. N-Ribosylnicotinamide:orthophosphate ribosyltransferase (rxn01646_c0), EC 2.4.2.1
   Phosphate + N-Ribosylnicotinamide → H+ + Ribose 1-phosphate + Nicotinamide  (cytosol)
   Genes: JAAITA010000012_1_45
   KEGG R02294; MetaNetX MNXR103048

11. Nicotinate D-ribonucleoside:orthophosphate ribosyltransferase (rxn01647_c0), EC 2.4.2.1
   Phosphate + Nicotinate D-ribonucleoside → H+ + Ribose 1-phosphate + Niacin  (cytosol)
   Genes: JAAITA010000012_1_45
   KEGG R02295; MetaNetX MNXR102011

12. Xanthosine:orthophosphate ribosyltransferase (rxn01649_c0), EC 2.4.2.1
   Phosphate + Xanthosine → Ribose 1-phosphate + XAN  (cytosol)
   Genes: JAAITA010000012_1_45
   KEGG R02297; MetaNetX MNXR103349

13. 6-thioinosine 5'-monophosphate:NAD+ oxidoreductase (rxn11768_c0), EC 1.1.1.205
   H2O + NAD + 6-Thioinosine 5'-monophosphate ⇌ H+ + NADH + 6-Thioxanthine 5'-monophosphate  (cytosol)
   Genes: JAAITA010000001_1_35 or JAAITA010000004_1_155
   KEGG R08240; MetaNetX MNXR95106